# Pentose phosphate pathway - Chlamydia trachomatis E/Bour
KEGG pathway ctrb00030
Organism: Chlamydia trachomatis E/Bour (Prokaryotes > Bacteria > Chlamydiota > Chlamydia)
Genes are placed on KEGG's reference pathway by orthology. The organism may not use every step.
Class: Metabolism > Carbohydrate metabolism

[Pentose phosphate pathway (Pentose phosphate cycle) (module M00004, complete in this genome)]
(1) beta-D-Glucose 6-phosphate => D-Glucono-1,5-lactone 6-phosphate. beta-D-Glucose 6-phosphate + NADP+ <=> D-Glucono-1,5-lactone 6-phosphate + NADPH + H+ (R02736, EC 1.1.1.363, 1.1.1.49). Catalysed by glucose-6-phosphate 1-dehydrogenase: BOUR_00193. Alternatively: beta-D-Glucose 6-phosphate + NAD+ <=> D-Glucono-1,5-lactone 6-phosphate + NADH + H+ (R10907, EC 1.1.1.363). Catalysed by glucose-6-phosphate 1-dehydrogenase: BOUR_00193.
(2) D-Glucono-1,5-lactone 6-phosphate => 6-Phospho-D-gluconate. D-Glucono-1,5-lactone 6-phosphate + H2O <=> 6-Phospho-D-gluconate (R02035, EC 3.1.1.31). Catalysed by 6-phosphogluconolactonase: BOUR_00194.
(3) 6-Phospho-D-gluconate => D-Ribulose 5-phosphate. 6-Phospho-D-gluconate + NADP+ <=> D-Ribulose 5-phosphate + CO2 + NADPH + H+ (R01528, EC 1.1.1.44). Catalysed by 6-phosphogluconate dehydrogenase: BOUR_00067. Alternatively: 6-Phospho-D-gluconate + NAD+ <=> D-Ribulose 5-phosphate + CO2 + NADH + H+ (R10221, EC 1.1.1.343). Catalysed by 6-phosphogluconate dehydrogenase: BOUR_00067.
(4) D-Ribulose 5-phosphate <=> D-Xylulose 5-phosphate (R01529, EC 5.1.3.1). Catalysed by ribulose-phosphate 3-epimerase: BOUR_00125.
(5) From the product of step 3: D-Ribulose 5-phosphate <=> D-Ribose 5-phosphate. D-Ribose 5-phosphate <=> D-Ribulose 5-phosphate (R01056, EC 5.3.1.6). Catalysed by ribose 5-phosphate isomerase A: BOUR_00223.
(6) D-Ribose 5-phosphate + D-Xylulose 5-phosphate <=> Sedoheptulose 7-phosphate + D-Glyceraldehyde 3-phosphate. Sedoheptulose 7-phosphate + D-Glyceraldehyde 3-phosphate <=> D-Ribose 5-phosphate + D-Xylulose 5-phosphate (R01641, EC 2.2.1.1). Catalysed by transketolase: BOUR_00806.
(7) Sedoheptulose 7-phosphate + D-Glyceraldehyde 3-phosphate <=> D-Erythrose 4-phosphate + D-Fructose 6-phosphate (R08575, EC 2.2.1.2). Catalysed by transaldolase: BOUR_00325.
(8) D-Erythrose 4-phosphate + D-Xylulose 5-phosphate <=> D-Fructose 6-phosphate + D-Glyceraldehyde 3-phosphate. D-Fructose 6-phosphate + D-Glyceraldehyde 3-phosphate <=> D-Erythrose 4-phosphate + D-Xylulose 5-phosphate (R01067, EC 2.2.1.1). Catalysed by transketolase: BOUR_00806.
(9) D-Fructose 6-phosphate <=> alpha-D-Glucose 6-phosphate. alpha-D-Glucose 6-phosphate <=> D-Fructose 6-phosphate (R13199, EC 5.3.1.9). Catalysed by glucose-6-phosphate isomerase: BOUR_00402.
(10) alpha-D-Glucose 6-phosphate <=> beta-D-Glucose 6-phosphate (R02739, EC 5.3.1.9). Catalysed by glucose-6-phosphate isomerase: BOUR_00402.

[Further reactions]
  D-Fructose 6-phosphate => D-Fructose 1,6-bisphosphate. ATP + D-Fructose 6-phosphate <=> ADP + D-Fructose 1,6-bisphosphate (R00756, EC 2.7.1.11). Catalysed by 6-phosphofructokinase 1: BOUR_00213.
  D-Fructose 1,6-bisphosphate <=> D-Glyceraldehyde 3-phosphate. D-Fructose 1,6-bisphosphate <=> Glycerone phosphate + D-Glyceraldehyde 3-phosphate (R01068, EC 4.1.2.13). Catalysed by fructose-bisphosphate aldolase, class I: BOUR_00225.
  D-Fructose 6-phosphate <=> D-Fructose 1,6-bisphosphate. Diphosphate + D-Fructose 6-phosphate <=> Orthophosphate + D-Fructose 1,6-bisphosphate (R00764, EC 2.7.1.90). Catalysed by diphosphate-dependent phosphofructokinase: BOUR_00215.
  alpha-D-Glucose 6-phosphate <=> beta-D-Fructose 6-phosphate (R02740, EC 5.3.1.9). Catalysed by glucose-6-phosphate isomerase: BOUR_00402.

[Modules complete in this genome]
  Pentose phosphate pathway (Pentose phosphate cycle) (M00004)
  Pentose phosphate pathway, oxidative phase, glucose-6P => ribulose-5P (M00006)
  Pentose phosphate pathway, non-oxidative phase, fructose-6P => ribose-5P (M00007)
